E_coli_ED1a (behzadk/ParaGEM): Glycerophospholipid metabolism (part 2 of 2)
Organism: an organism or community that the file does not name
224 reactions and 25 genes.
The model file names no subsystems; reactions are grouped by the subsystem or pathway that their identifiers have in BiGG, VMH, KEGG or MetaCyc, so a group may be only a fragment of its pathway.

- 2-hexadecanoyl-sn-glycerol 3-phosphate + H2O => Glycerol 3-phosphate + 2 H+ + Hexadecanoate (n-C16:0) in the cytosol. Lysophospholipase L2 (2-acylglycerophosphotidate, n-C16:0) (EC 3.1.1.5), encoded by CAR10486_1.
- 2-hexadec-9-enoyl-sn-glycerol 3-phosphate + H2O => Glycerol 3-phosphate + 2 H+ + Hexadecenoate (n-C16:1) in the cytosol. Lysophospholipase L2 (2-acylglycerophosphotidate, n-C16:1), encoded by CAR10486_1.
- 2-octadecanoyl-sn-glycerol 3-phosphate + H2O => Glycerol 3-phosphate + 2 H+ + Octadecanoate (n-C18:0) in the cytosol. Lysophospholipase L2 (2-acylglycerophosphotidate, n-C18:0) (EC 3.1.1.5), encoded by CAR10486_1.
- 2-octadec-11-enoyl-sn-glycerol 3-phosphate + H2O => Glycerol 3-phosphate + 2 H+ + Octadecenoate (n-C18:1) in the cytosol. Lysophospholipase L2 (2-acylglycerophosphotidate, n-C18:1), encoded by CAR10486_1.
- 2-Acyl-sn-glycero-3-phosphoethanolamine (n-C12:0) + H2O => Dodecanoate (n-C12:0) + Sn-Glycero-3-phosphoethanolamine + H+ in the cytosol. Lysophospholipase L2 (2-acylglycerophosphoethanolamine, n-C12:0), encoded by CAR10486_1.
- Sn-Glycero-3-phosphoethanolamine + H2O => Ethanolamine + Glycerol 3-phosphate + H+ in the cytosol. Glycerophosphodiester phosphodiesterase (Glycerophosphoethanolamine) (EC 3.1.4.46), encoded by CAR08885_2 or CAR10258_2.
- 2-Acyl-sn-glycero-3-phosphoethanolamine (n-C14:0) + H2O => Sn-Glycero-3-phosphoethanolamine + H+ + Tetradecanoate (n-C14:0) in the cytosol. Lysophospholipase L2 (2-acylglycerophosphoethanolamine, n-C14:0), encoded by CAR10486_1.
- 2-Acyl-sn-glycero-3-phosphoethanolamine (n-C14:1) + H2O => Sn-Glycero-3-phosphoethanolamine + H+ + Tetradecenoate (n-C14:1) in the cytosol. Lysophospholipase L2 (2-acylglycerophosphoethanolamine, n-C14:1), encoded by CAR10486_1.
- 2-Acyl-sn-glycero-3-phosphoethanolamine (n-C16:0) + H2O => Sn-Glycero-3-phosphoethanolamine + H+ + Hexadecanoate (n-C16:0) in the cytosol. Lysophospholipase L2 (2-acylglycerophosphoethanolamine, n-C16:0) (EC 3.1.1.5), encoded by CAR10486_1.
- 2-Acyl-sn-glycero-3-phosphoethanolamine (n-C16:1) + H2O => Sn-Glycero-3-phosphoethanolamine + H+ + Hexadecenoate (n-C16:1) in the cytosol. Lysophospholipase L2 (2-acylglycerophosphoethanolamine, n-C16:1), encoded by CAR10486_1.
- 2-Acyl-sn-glycero-3-phosphoethanolamine (n-C18:0) + H2O => Sn-Glycero-3-phosphoethanolamine + H+ + Octadecanoate (n-C18:0) in the cytosol. Lysophospholipase L2 (2-acylglycerophosphoethanolamine, n-C18:0) (EC 3.1.1.5), encoded by CAR10486_1.
- 2-Acyl-sn-glycero-3-phosphoethanolamine (n-C18:1) + H2O => Sn-Glycero-3-phosphoethanolamine + H+ + Octadecenoate (n-C18:1) in the cytosol. Lysophospholipase L2 (2-acylglycerophosphoethanolamine, n-C18:1), encoded by CAR10486_1.
- 2-Acyl-sn-glycero-3-phosphoglycerol (n-C12:0) + H2O => Dodecanoate (n-C12:0) + Glycerophosphoglycerol + H+ in the cytosol. Lysophospholipase L2 (2-acylglycerophosphoglycerol, n-C12:0), encoded by CAR10486_1.
- Glycerophosphoglycerol + H2O => Glycerol + Glycerol 3-phosphate + H+ in the cytosol. Glycerophosphodiester phosphodiesterase (Glycerophosphoglycerol) (EC 3.1.4.46), encoded by CAR08885_2 or CAR10258_2.
- 2-Acyl-sn-glycero-3-phosphoglycerol (n-C14:0) + H2O => Glycerophosphoglycerol + H+ + Tetradecanoate (n-C14:0) in the cytosol. Lysophospholipase L2 (2-acylglycerophosphoglycerol, n-C14:0), encoded by CAR10486_1.
- 2-Acyl-sn-glycero-3-phosphoglycerol (n-C14:1) + H2O => Glycerophosphoglycerol + H+ + Tetradecenoate (n-C14:1) in the cytosol. Lysophospholipase L2 (2-acylglycerophosphoglycerol, n-C14:1), encoded by CAR10486_1.
- 2-Acyl-sn-glycero-3-phosphoglycerol (n-C16:0) + H2O => Glycerophosphoglycerol + H+ + Hexadecanoate (n-C16:0) in the cytosol. Lysophospholipase L2 (2-acylglycerophosphoglycerol, n-C16:0), encoded by CAR10486_1.
- 2-Acyl-sn-glycero-3-phosphoglycerol (n-C16:1) + H2O => Glycerophosphoglycerol + H+ + Hexadecenoate (n-C16:1) in the cytosol. Lysophospholipase L2 (2-acylglycerophosphoglycerol, n-C16:1), encoded by CAR10486_1.
- 2-Acyl-sn-glycero-3-phosphoglycerol (n-C18:0) + H2O => Glycerophosphoglycerol + H+ + Octadecanoate (n-C18:0) in the cytosol. Lysophospholipase L2 (2-acylglycerophosphoglycerol, n-C18:0), encoded by CAR10486_1.
- 2-Acyl-sn-glycero-3-phosphoglycerol (n-C18:1) + H2O => Glycerophosphoglycerol + H+ + Octadecenoate (n-C18:1) in the cytosol. Lysophospholipase L2 (2-acylglycerophosphoglycerol, n-C18:1), encoded by CAR10486_1.
- H2O + Phosphatidylglycerophosphate (didodecanoyl, n-C12:0) => Phosphatidylglycerol (didodecanoyl, n-C12:0) + Phosphate in the periplasm. Phosphatidylglycerol phosphate phosphatase (periplasm, n-C14:0) (EC 3.1.3.27), encoded by CAR06651_1 or CAR07686_2.
- 2 Phosphatidylglycerol (didodecanoyl, n-C12:0) <=> Cardiolipin (tetradodecanoyl, n-C12:0) + Glycerol in the periplasm. Cardiolipin synthase (periplasmic, n-C12:0), encoded by CAR06959_1 or CAR07391_1 or CAR07600_1.
- Cardiolipin (tetradodecanoyl, n-C12:0) + H2O => H+ + 1,2-didodecanoyl-sn-glycerol 3-phosphate + Phosphatidylglycerol (didodecanoyl, n-C12:0) in the periplasm. Cardiolipin hydrolase (periplasm, n-C12:0), no gene assigned.
- H2O + 1,2-didodecanoyl-sn-glycerol 3-phosphate => 2-dodecanoyl-sn-glycerol 3-phosphate + Dodecanoate (n-C12:0) in the periplasm. Phospholipase A1 (phosphatidate, n-C12:0) (periplasm) (EC 3.1.1.32), encoded by CAR10482_1.
- H2O + 1,2-didodecanoyl-sn-glycerol 3-phosphate => 1-dodecanoyl-sn-glycerol 3-phosphate + Dodecanoate (n-C12:0) + H+ in the periplasm. Phospholipase A2 (phosphatidate, n-C12:0) (periplasm) (EC 3.1.1.4), encoded by CAR10482_1.
- 1-dodecanoyl-sn-glycerol 3-phosphate + H2O => Dodecanoate (n-C12:0) + Glycerol 3-phosphate + H+ in the periplasm. Lysophospholipase L1 (2-acylglycerophosphotidate, n-C12:0) (periplasm) (EC 3.1.1.5), encoded by CAR06730_1.
- H2O + Phosphatidylglycerol (didodecanoyl, n-C12:0) => 2-Acyl-sn-glycero-3-phosphoglycerol (n-C12:0) + Dodecanoate (n-C12:0) + H+ in the periplasm. Phospholipase A1 (phosphatidylglycerol, n-C12:0) (periplasm), encoded by CAR10482_1.
- H2O + Phosphatidylglycerol (didodecanoyl, n-C12:0) => 1-Acyl-sn-glycero-3-phosphoglycerol (n-C12:0) + Dodecanoate (n-C12:0) + H+ in the periplasm. Phospholipase A2 (phosphatidylglycerol, n-C12:0) (periplasm), encoded by CAR10482_1.
- 1-Acyl-sn-glycero-3-phosphoglycerol (n-C12:0) + H2O => Dodecanoate (n-C12:0) + Glycerophosphoglycerol + H+ in the periplasm. Lysophospholipase L1 (2-acylglycerophosphoglycerol, n-C12:0) (periplasm), encoded by CAR06730_1.
- Glycerophosphoglycerol + H2O => Glycerol + Glycerol 3-phosphate + H+ in the periplasm. Glycerophosphodiester phosphodiesterase (Glycerophosphoglycerol) (EC 3.1.4.46), encoded by CAR08885_2.
- 2 Phosphatidylglycerol (ditetradecanoyl, n-C14:0) <=> Cardiolipin (tetratetradecanoyl, n-C14:0) + Glycerol in the periplasm. Cardiolipin synthase (periplasmic, n-C14:0), encoded by CAR06959_1 or CAR07391_1 or CAR07600_1.
- Cardiolipin (tetratetradecanoyl, n-C14:0) + H2O => H+ + 1,2-ditetradecanoyl-sn-glycerol 3-phosphate + Phosphatidylglycerol (ditetradecanoyl, n-C14:0) in the periplasm. Cardiolipin hydrolase (periplasm, n-C14:0), no gene assigned.
- H2O + 1,2-ditetradecanoyl-sn-glycerol 3-phosphate => 2-tetradecanoyl-sn-glycerol 3-phosphate + Tetradecanoate (n-C14:0) in the periplasm. Phospholipase A1 (phosphatidate, n-C14:0) (periplasm) (EC 3.1.1.32), encoded by CAR10482_1.
- H2O + 1,2-ditetradecanoyl-sn-glycerol 3-phosphate => 1-tetradecanoyl-sn-glycerol 3-phosphate + H+ + Tetradecanoate (n-C14:0) in the periplasm. Phospholipase A2 (phosphatidate, n-C14:0) (periplasm) (EC 3.1.1.4), encoded by CAR10482_1.
- 1-tetradecanoyl-sn-glycerol 3-phosphate + H2O => Glycerol 3-phosphate + H+ + Tetradecanoate (n-C14:0) in the periplasm. Lysophospholipase L1 (2-acylglycerophosphotidate, n-C14:0) (periplasm) (EC 3.1.1.5), encoded by CAR06730_1.
- H2O + Phosphatidylglycerol (ditetradecanoyl, n-C14:0) => 2-Acyl-sn-glycero-3-phosphoglycerol (n-C14:0) + H+ + Tetradecanoate (n-C14:0) in the periplasm. Phospholipase A1 (phosphatidylglycerol, n-C14:0) (periplasm), encoded by CAR10482_1.
- H2O + Phosphatidylglycerol (ditetradecanoyl, n-C14:0) => 1-Acyl-sn-glycero-3-phosphoglycerol (n-C14:0) + H+ + Tetradecanoate (n-C14:0) in the periplasm. Phospholipase A2 (phosphatidylglycerol, n-C14:0) (periplasm), encoded by CAR10482_1.
- 1-Acyl-sn-glycero-3-phosphoglycerol (n-C14:0) + H2O => Glycerophosphoglycerol + H+ + Tetradecanoate (n-C14:0) in the periplasm. Lysophospholipase L1 (2-acylglycerophosphoglycerol, n-C14:0) (periplasm), encoded by CAR06730_1.
- 2 Phosphatidylglycerol (ditetradec-7-enoyl, n-C14:1) <=> Cardiolipin (tetratetradec-7-enoyl, n-C14:1) + Glycerol in the periplasm. Cardiolipin synthase (periplasmic, n-C14:1), encoded by CAR06959_1 or CAR07391_1 or CAR07600_1.
- Cardiolipin (tetratetradec-7-enoyl, n-C14:1) + H2O => H+ + 1,2-ditetradec-7-enoyl-sn-glycerol 3-phosphate + Phosphatidylglycerol (ditetradec-7-enoyl, n-C14:1) in the periplasm. Cardiolipin hydrolase (periplasm, n-C14:1), no gene assigned.
- H2O + 1,2-ditetradec-7-enoyl-sn-glycerol 3-phosphate => 2-tetradec-7-enoyl-sn-glycerol 3-phosphate + Tetradecenoate (n-C14:1) in the periplasm. Phospholipase A1 (phosphatidate, n-C14:1) (periplasm) (EC 3.1.1.32), encoded by CAR10482_1.
- H2O + 1,2-ditetradec-7-enoyl-sn-glycerol 3-phosphate => 1-tetradec-7-enoyl-sn-glycerol 3-phosphate + H+ + Tetradecenoate (n-C14:1) in the periplasm. Phospholipase A2 (phosphatidate, n-C14:1) (periplasm) (EC 3.1.1.4), encoded by CAR10482_1.
- 1-tetradec-7-enoyl-sn-glycerol 3-phosphate + H2O => Glycerol 3-phosphate + H+ + Tetradecenoate (n-C14:1) in the periplasm. Lysophospholipase L1 (2-acylglycerophosphotidate, n-C14:1) (periplasm) (EC 3.1.1.5), encoded by CAR06730_1.
- H2O + Phosphatidylglycerol (ditetradec-7-enoyl, n-C14:1) => 2-Acyl-sn-glycero-3-phosphoglycerol (n-C14:1) + H+ + Tetradecenoate (n-C14:1) in the periplasm. Phospholipase A1 (phosphatidylglycerol, n-C14:1) (periplasm), encoded by CAR10482_1.
- H2O + Phosphatidylglycerol (ditetradec-7-enoyl, n-C14:1) => 1-Acyl-sn-glycero-3-phosphoglycerol (n-C14:1) + H+ + Tetradecenoate (n-C14:1) in the periplasm. Phospholipase A2 (phosphatidylglycerol, n-C14:1) (periplasm), encoded by CAR10482_1.
- 1-Acyl-sn-glycero-3-phosphoglycerol (n-C14:1) + H2O => Glycerophosphoglycerol + H+ + Tetradecenoate (n-C14:1) in the periplasm. Lysophospholipase L1 (2-acylglycerophosphoglycerol, n-C14:1) (periplasm), encoded by CAR06730_1.
- 2 Phosphatidylglycerol (dihexadecanoyl, n-C16:0) <=> Cardiolipin (tetrahexadecanoyl, n-C16:0) + Glycerol in the periplasm. Cardiolipin synthase (periplasmic, n-C16:0), encoded by CAR06959_1 or CAR07391_1 or CAR07600_1.
- Cardiolipin (tetrahexadecanoyl, n-C16:0) + H2O => H+ + 1,2-dihexadecanoyl-sn-glycerol 3-phosphate + Phosphatidylglycerol (dihexadecanoyl, n-C16:0) in the periplasm. Cardiolipin hydrolase (periplasm, n-C16:0), no gene assigned.
- H2O + 1,2-dihexadecanoyl-sn-glycerol 3-phosphate => 2-hexadecanoyl-sn-glycerol 3-phosphate + Hexadecanoate (n-C16:0) in the periplasm. Phospholipase A1 (phosphatidate, n-C16:0) (periplasm) (EC 3.1.1.32), encoded by CAR10482_1.
- H2O + 1,2-dihexadecanoyl-sn-glycerol 3-phosphate => 1-hexadecanoyl-sn-glycerol 3-phosphate + H+ + Hexadecanoate (n-C16:0) in the periplasm. Phospholipase A2 (phosphatidate, n-C16:0) (periplasm) (EC 3.1.1.4), encoded by CAR10482_1.
- 1-hexadecanoyl-sn-glycerol 3-phosphate + H2O => Glycerol 3-phosphate + H+ + Hexadecanoate (n-C16:0) in the periplasm. Lysophospholipase L1 (2-acylglycerophosphotidate, n-C16:0) (periplasm) (EC 3.1.1.5), encoded by CAR06730_1.
- H2O + Phosphatidylglycerol (dihexadecanoyl, n-C16:0) => 2-Acyl-sn-glycero-3-phosphoglycerol (n-C16:0) + H+ + Hexadecanoate (n-C16:0) in the periplasm. Phospholipase A1 (phosphatidylglycerol, n-C16:0) (periplasm), encoded by CAR10482_1.
- H2O + Phosphatidylglycerol (dihexadecanoyl, n-C16:0) => 1-Acyl-sn-glycero-3-phosphoglycerol (n-C16:0) + H+ + Hexadecanoate (n-C16:0) in the periplasm. Phospholipase A2 (phosphatidylglycerol, n-C16:0) (periplasm), encoded by CAR10482_1.
- 1-Acyl-sn-glycero-3-phosphoglycerol (n-C16:0) + H2O => Glycerophosphoglycerol + H+ + Hexadecanoate (n-C16:0) in the periplasm. Lysophospholipase L1 (2-acylglycerophosphoglycerol, n-C16:0) (periplasm), encoded by CAR06730_1.
- 2 Phosphatidylglycerol (dihexadec-9-enoyl, n-C16:1) <=> Cardiolipin (tetrahexadec-9-enoyl, n-C16:1) + Glycerol in the periplasm. Cardiolipin synthase (periplasmic, n-C16:1), encoded by CAR06959_1 or CAR07391_1 or CAR07600_1.
- Cardiolipin (tetrahexadec-9-enoyl, n-C16:1) + H2O => H+ + 1,2-dihexadec-9-enoyl-sn-glycerol 3-phosphate + Phosphatidylglycerol (dihexadec-9-enoyl, n-C16:1) in the periplasm. Cardiolipin hydrolase (periplasm, n-C16:1), no gene assigned.
- H2O + 1,2-dihexadec-9-enoyl-sn-glycerol 3-phosphate => 1,2-Diacyl-sn-glycerol (dihexadec-9-enoyl, n-C16:1) + Phosphate in the periplasm. Phosphatidate phosphatase (periplasmic, n-C16:1), encoded by CAR07686_2.
- H2O + 1,2-dihexadec-9-enoyl-sn-glycerol 3-phosphate => 2-hexadec-9-enoyl-sn-glycerol 3-phosphate + Hexadecenoate (n-C16:1) in the periplasm. Phospholipase A1 (phosphatidate, n-C16:1) (periplasm), encoded by CAR10482_1.
- H2O + 1,2-dihexadec-9-enoyl-sn-glycerol 3-phosphate => 1-hexadec-9-enoyl-sn-glycerol 3-phosphate + H+ + Hexadecenoate (n-C16:1) in the periplasm. Phospholipase A2 (phosphatidate, n-C16:1) (periplasm), encoded by CAR10482_1.
- 1-hexadec-9-enoyl-sn-glycerol 3-phosphate + H2O => Glycerol 3-phosphate + H+ + Hexadecenoate (n-C16:1) in the periplasm. Lysophospholipase L1 (2-acylglycerophosphotidate, n-C16:1) (periplasm), encoded by CAR06730_1.
- H2O + Phosphatidylglycerol (dihexadec-9-enoyl, n-C16:1) => 2-Acyl-sn-glycero-3-phosphoglycerol (n-C16:1) + H+ + Hexadecenoate (n-C16:1) in the periplasm. Phospholipase A1 (phosphatidylglycerol, n-C16:1) (periplasm), encoded by CAR10482_1.
- H2O + Phosphatidylglycerol (dihexadec-9-enoyl, n-C16:1) => 1-Acyl-sn-glycero-3-phosphoglycerol (n-C16:1) + H+ + Hexadecenoate (n-C16:1) in the periplasm. Phospholipase A2 (phosphatidylglycerol, n-C16:1) (periplasm), encoded by CAR10482_1.
- 1-Acyl-sn-glycero-3-phosphoglycerol (n-C16:1) + H2O => Glycerophosphoglycerol + H+ + Hexadecenoate (n-C16:1) in the periplasm. Lysophospholipase L1 (2-acylglycerophosphoglycerol, n-C16:1) (periplasm), encoded by CAR06730_1.
- 2 Phosphatidylglycerol (dioctadecanoyl, n-C18:0) <=> Cardiolipin (tetraoctadecanoyl, n-C18:0) + Glycerol in the periplasm. Cardiolipin synthase (periplasmic, n-C18:0), encoded by CAR06959_1 or CAR07391_1 or CAR07600_1.
- Cardiolipin (tetraoctadecanoyl, n-C18:0) + H2O => H+ + 1,2-dioctadecanoyl-sn-glycerol 3-phosphate + Phosphatidylglycerol (dioctadecanoyl, n-C18:0) in the periplasm. Cardiolipin hydrolase (periplasm, n-C18:0), no gene assigned.
- H2O + 1,2-dioctadecanoyl-sn-glycerol 3-phosphate => 2-octadecanoyl-sn-glycerol 3-phosphate + Octadecanoate (n-C18:0) in the periplasm. Phospholipase A1 (phosphatidate, n-C18:0) (periplasm) (EC 3.1.1.32), encoded by CAR10482_1.
- H2O + 1,2-dioctadecanoyl-sn-glycerol 3-phosphate => 1-octadecanoyl-sn-glycerol 3-phosphate + H+ + Octadecanoate (n-C18:0) in the periplasm. Phospholipase A2 (phosphatidate, n-C18:0) (periplasm) (EC 3.1.1.4), encoded by CAR10482_1.
- 1-octadecanoyl-sn-glycerol 3-phosphate + H2O => Glycerol 3-phosphate + H+ + Octadecanoate (n-C18:0) in the periplasm. Lysophospholipase L1 (2-acylglycerophosphotidate, n-C18:0) (periplasm) (EC 3.1.1.5), encoded by CAR06730_1.
- H2O + Phosphatidylglycerol (dioctadecanoyl, n-C18:0) => 2-Acyl-sn-glycero-3-phosphoglycerol (n-C18:0) + H+ + Octadecanoate (n-C18:0) in the periplasm. Phospholipase A1 (phosphatidylglycerol, n-C18:0) (periplasm), encoded by CAR10482_1.
- H2O + Phosphatidylglycerol (dioctadecanoyl, n-C18:0) => 1-Acyl-sn-glycero-3-phosphoglycerol (n-C18:0) + H+ + Octadecanoate (n-C18:0) in the periplasm. Phospholipase A2 (phosphatidylglycerol, n-C18:0) (periplasm), encoded by CAR10482_1.
- 1-Acyl-sn-glycero-3-phosphoglycerol (n-C18:0) + H2O => Glycerophosphoglycerol + H+ + Octadecanoate (n-C18:0) in the periplasm. Lysophospholipase L1 (2-acylglycerophosphoglycerol, n-C18:0) (periplasm), encoded by CAR06730_1.
- 2 Phosphatidylglycerol (dioctadec-11-enoyl, n-C18:1) <=> Cardiolipin (tetraoctadec-11-enoyl, n-C18:1) + Glycerol in the periplasm. Cardiolipin synthase (periplasmic, n-C18:1), encoded by CAR06959_1 or CAR07391_1 or CAR07600_1.
- Cardiolipin (tetraoctadec-11-enoyl, n-C18:1) + H2O => H+ + 1,2-dioctadec-11-enoyl-sn-glycerol 3-phosphate + Phosphatidylglycerol (dioctadec-11-enoyl, n-C18:1) in the periplasm. Cardiolipin hydrolase (periplasm, n-C18:1), no gene assigned.
- H2O + 1,2-dioctadec-11-enoyl-sn-glycerol 3-phosphate => 1,2-Diacyl-sn-glycerol (dioctadec-11-enoyl, n-C18:1) + Phosphate in the periplasm. Phosphatidate phosphatase (periplasmic, n-C18:1), encoded by CAR07686_2.
- H2O + 1,2-dioctadec-11-enoyl-sn-glycerol 3-phosphate => 2-octadec-11-enoyl-sn-glycerol 3-phosphate + Octadecenoate (n-C18:1) in the periplasm. Phospholipase A1 (phosphatidate, n-C18:1) (periplasm), encoded by CAR10482_1.
- H2O + 1,2-dioctadec-11-enoyl-sn-glycerol 3-phosphate => 1-octadec-11-enoyl-sn-glycerol 3-phosphate + H+ + Octadecenoate (n-C18:1) in the periplasm. Phospholipase A2 (phosphatidate, n-C18:1) (periplasm), encoded by CAR10482_1.
- 1-octadec-11-enoyl-sn-glycerol 3-phosphate + H2O => Glycerol 3-phosphate + H+ + Octadecenoate (n-C18:1) in the periplasm. Lysophospholipase L1 (2-acylglycerophosphotidate, n-C18:1) (periplasm), encoded by CAR06730_1.
- H2O + Phosphatidylglycerol (dioctadec-11-enoyl, n-C18:1) => 2-Acyl-sn-glycero-3-phosphoglycerol (n-C18:1) + H+ + Octadecenoate (n-C18:1) in the periplasm. Phospholipase A1 (phosphatidylglycerol, n-C18:1) (periplasm), encoded by CAR10482_1.
- H2O + Phosphatidylglycerol (dioctadec-11-enoyl, n-C18:1) => 1-Acyl-sn-glycero-3-phosphoglycerol (n-C18:1) + H+ + Octadecenoate (n-C18:1) in the periplasm. Phospholipase A2 (phosphatidylglycerol, n-C18:1) (periplasm), encoded by CAR10482_1.
- 1-Acyl-sn-glycero-3-phosphoglycerol (n-C18:1) + H2O => Glycerophosphoglycerol + H+ + Octadecenoate (n-C18:1) in the periplasm. Lysophospholipase L1 (2-acylglycerophosphoglycerol, n-C18:1) (periplasm), encoded by CAR06730_1.
- H2O + Phosphatidylglycerophosphate (ditetradecanoyl, n-C14:0) => Phosphatidylglycerol (ditetradecanoyl, n-C14:0) + Phosphate in the periplasm. Phosphatidylglycerol phosphate phosphatase (periplasm, n-C14:0), encoded by CAR06651_1 or CAR07686_2.
- H2O + Phosphatidylglycerophosphate (ditetradec-7-enoyl, n-C14:1) => Phosphatidylglycerol (ditetradec-7-enoyl, n-C14:1) + Phosphate in the periplasm. Phosphatidylglycerol phosphate phosphatase (periplasm, n-C14:1), encoded by CAR06651_1 or CAR07686_2.
- H2O + Phosphatidylglycerophosphate (dihexadecanoyl, n-C16:0) => Phosphatidylglycerol (dihexadecanoyl, n-C16:0) + Phosphate in the periplasm. Phosphatidylglycerol phosphate phosphatase (periplasm, n-C16:0) (EC 3.1.3.27), encoded by CAR06651_1 or CAR07686_2.
- H2O + Phosphatidylglycerophosphate (dihexadec-9-enoyl, n-C16:1) => Phosphatidylglycerol (dihexadec-9-enoyl, n-C16:1) + Phosphate in the periplasm. Phosphatidylglycerol phosphate phosphatase (periplasm, n-C16:1) (EC 3.1.3.27), encoded by CAR06651_1 or CAR07686_2.
- H2O + Phosphatidylglycerophosphate (dioctadecanoyl, n-C18:0) => Phosphatidylglycerol (dioctadecanoyl, n-C18:0) + Phosphate in the periplasm. Phosphatidylglycerol phosphate phosphatase (periplasm, n-C18:0) (EC 3.1.3.27), encoded by CAR06651_1 or CAR07686_2.
- H2O + Phosphatidylglycerophosphate (dioctadec-11-enoyl, n-C18:1) => Phosphatidylglycerol (dioctadec-11-enoyl, n-C18:1) + Phosphate in the periplasm. Phosphatidylglycerol phosphate phosphatase (periplasm, n-C18:1) (EC 3.1.3.27), encoded by CAR06651_1 or CAR07686_2.
- H2O + Phosphatidylethanolamine (didodecanoyl, n-C12:0) => 2-Acyl-sn-glycero-3-phosphoethanolamine (n-C12:0) + Dodecanoate (n-C12:0) + H+ in the periplasm. Phospholipase A1 (phosphatidylethanolamine, n-C12:0) (periplasm), encoded by CAR10482_1.
- H2O + Phosphatidylethanolamine (ditetradecanoyl, n-C14:0) => 2-Acyl-sn-glycero-3-phosphoethanolamine (n-C14:0) + H+ + Tetradecanoate (n-C14:0) in the periplasm. Phospholipase A1 (phosphatidylethanolamine, n-C14:0) (periplasm), encoded by CAR10482_1.
- H2O + Phosphatidylethanolamine (ditetradec-7-enoyl, n-C14:1) => 2-Acyl-sn-glycero-3-phosphoethanolamine (n-C14:1) + H+ + Tetradecenoate (n-C14:1) in the periplasm. Phospholipase A1 (phosphatidylethanolamine, n-C14:1) (periplasm), encoded by CAR10482_1.
- H2O + Phosphatidylethanolamine (dihexadecanoyl, n-C16:0) => 2-Acyl-sn-glycero-3-phosphoethanolamine (n-C16:0) + H+ + Hexadecanoate (n-C16:0) in the periplasm. Phospholipase A1 (phosphatidylethanolamine, n-C16:0) (periplasm) (EC 3.1.1.32), encoded by CAR10482_1.
- H2O + Phosphatidylethanolamine (dihexadec-9enoyl, n-C16:1) => 2-Acyl-sn-glycero-3-phosphoethanolamine (n-C16:1) + H+ + Hexadecenoate (n-C16:1) in the periplasm. Phospholipase A1 (phosphatidylethanolamine, n-C16:1) (periplasm), encoded by CAR10482_1.
- H2O + Phosphatidylethanolamine (dioctadecanoyl, n-C18:0) => 2-Acyl-sn-glycero-3-phosphoethanolamine (n-C18:0) + H+ + Octadecanoate (n-C18:0) in the periplasm. Phospholipase A1 (phosphatidylethanolamine, n-C18:0) (periplasm) (EC 3.1.1.32), encoded by CAR10482_1.
- H2O + Phosphatidylethanolamine (dioctadec-11-enoyl, n-C18:1) => 2-Acyl-sn-glycero-3-phosphoethanolamine (n-C18:1) + H+ + Octadecenoate (n-C18:1) in the periplasm. Phospholipase A1 (phosphatidylethanolamine, n-C18:1) (periplasm), encoded by CAR10482_1.
- H2O + Phosphatidylethanolamine (didodecanoyl, n-C12:0) => 1-Acyl-sn-glycero-3-phosphoethanolamine (n-C12:0) + Dodecanoate (n-C12:0) + H+ in the periplasm. Phospholipase A2 (phosphatidylethanolamine, n-C12:0) (periplasm), encoded by CAR10482_1.
- 1-Acyl-sn-glycero-3-phosphoethanolamine (n-C12:0) + H2O => Dodecanoate (n-C12:0) + Sn-Glycero-3-phosphoethanolamine + H+ in the periplasm. Lysophospholipase L1 (2-acylglycerophosphoethanolamine, n-C12:0) (periplasm), encoded by CAR06730_1.
- Sn-Glycero-3-phosphoethanolamine + H2O => Ethanolamine + Glycerol 3-phosphate + H+ in the periplasm. Glycerophosphodiester phosphodiesterase (Glycerophosphoethanolamine) (EC 3.1.4.46), encoded by CAR08885_2.
- H2O + Phosphatidylethanolamine (ditetradecanoyl, n-C14:0) => 1-Acyl-sn-glycero-3-phosphoethanolamine (n-C14:0) + H+ + Tetradecanoate (n-C14:0) in the periplasm. Phospholipase A2 (phosphatidylethanolamine, n-C14:0) (periplasm), encoded by CAR10482_1.
- 1-Acyl-sn-glycero-3-phosphoethanolamine (n-C14:0) + H2O => Sn-Glycero-3-phosphoethanolamine + H+ + Tetradecanoate (n-C14:0) in the periplasm. Lysophospholipase L1 (2-acylglycerophosphoethanolamine, n-C14:0) (periplasm), encoded by CAR06730_1.
- H2O + Phosphatidylethanolamine (ditetradec-7-enoyl, n-C14:1) => 1-Acyl-sn-glycero-3-phosphoethanolamine (n-C14:1) + H+ + Tetradecenoate (n-C14:1) in the periplasm. Phospholipase A2 (phosphatidylethanolamine, n-C14:1) (periplasm), encoded by CAR10482_1.
- 1-Acyl-sn-glycero-3-phosphoethanolamine (n-C14:1) + H2O => Sn-Glycero-3-phosphoethanolamine + H+ + Tetradecenoate (n-C14:1) in the periplasm. Lysophospholipase L1 (2-acylglycerophosphoethanolamine, n-C14:1) (periplasm), encoded by CAR06730_1.
- H2O + Phosphatidylethanolamine (dihexadecanoyl, n-C16:0) => 1-Acyl-sn-glycero-3-phosphoethanolamine (n-C16:0) + H+ + Hexadecanoate (n-C16:0) in the periplasm. Phospholipase A2 (phosphatidylethanolamine, n-C16:0) (periplasm), encoded by CAR10482_1.
- 1-Acyl-sn-glycero-3-phosphoethanolamine (n-C16:0) + H2O => Sn-Glycero-3-phosphoethanolamine + H+ + Hexadecanoate (n-C16:0) in the periplasm. Lysophospholipase L1 (2-acylglycerophosphoethanolamine, n-C16:0) (periplasm), encoded by CAR06730_1.
- H2O + Phosphatidylethanolamine (dihexadec-9enoyl, n-C16:1) => 1-Acyl-sn-glycero-3-phosphoethanolamine (n-C16:1) + H+ + Hexadecenoate (n-C16:1) in the periplasm. Phospholipase A2 (phosphatidylethanolamine, n-C16:1) (periplasm), encoded by CAR10482_1.
- 1-Acyl-sn-glycero-3-phosphoethanolamine (n-C16:1) + H2O => Sn-Glycero-3-phosphoethanolamine + H+ + Hexadecenoate (n-C16:1) in the periplasm. Lysophospholipase L1 (2-acylglycerophosphoethanolamine, n-C16:1) (periplasm), encoded by CAR06730_1.
- H2O + Phosphatidylethanolamine (dioctadecanoyl, n-C18:0) => 1-Acyl-sn-glycero-3-phosphoethanolamine (n-C18:0) + H+ + Octadecanoate (n-C18:0) in the periplasm. Phospholipase A2 (phosphatidylethanolamine, n-C18:0) (periplasm), encoded by CAR10482_1.
- 1-Acyl-sn-glycero-3-phosphoethanolamine (n-C18:0) + H2O => Sn-Glycero-3-phosphoethanolamine + H+ + Octadecanoate (n-C18:0) in the periplasm. Lysophospholipase L1 (2-acylglycerophosphoethanolamine, n-C18:0) (periplasm), encoded by CAR06730_1.
- H2O + Phosphatidylethanolamine (dioctadec-11-enoyl, n-C18:1) => 1-Acyl-sn-glycero-3-phosphoethanolamine (n-C18:1) + H+ + Octadecenoate (n-C18:1) in the periplasm. Phospholipase A2 (phosphatidylethanolamine, n-C18:1) (periplasm), encoded by CAR10482_1.
- 1-Acyl-sn-glycero-3-phosphoethanolamine (n-C18:1) + H2O => Sn-Glycero-3-phosphoethanolamine + H+ + Octadecenoate (n-C18:1) in the periplasm. Lysophospholipase L1 (2-acylglycerophosphoethanolamine, n-C18:1) (periplasm), encoded by CAR06730_1.